# Quorum sensing - Flavobacteriaceae bacterium 3519-10
KEGG pathway fba02024
Organism: Flavobacteriaceae bacterium 3519-10 (Prokaryotes > Bacteria > Bacteroidota > unclassified Flavobacteriaceae)
Genes are placed on KEGG's reference pathway by orthology. The organism may not use every step.
Class: Cellular Processes > Cellular community - prokaryotes

[Genes]
FIC_01497: Anthranilate synthase, aminase component [K01657; EC 4.1.3.27]
FIC_01496: Anthranilate synthase, amidotransferase component [K01658; EC 4.1.3.27]
FIC_01379: two-component response regulator [K20264]
FIC_01874: Pectate lyase/Amb allergen [K01728; EC 4.2.2.2]
FIC_01877: Pectate lyase/Amb allergen [K01728; EC 4.2.2.2]
FIC_01572: Long-chain-fatty-acid--CoA ligase [K01897; EC 6.2.1.3]
FIC_01860: Long-chain-fatty-acid--CoA ligase [K01897; EC 6.2.1.3]
FIC_00807: cAMP-binding proteins - catabolite gene activator and regulatory subunit of cAMP-dependent protein kinases [K10914]
FIC_00217: GTP cyclohydrolase II [K01497; EC 3.5.4.25]
FIC_01655: Diaminohydroxyphosphoribosylaminopyrimidine deaminase [K11752; EC 3.5.4.26, 1.1.1.193]
FIC_02405: OprM-like outer membrane efflux protein [K18139]
FIC_00250: OxaI/YidC membrane insertion protein [K03217]
FIC_00644: Protein-export membrane protein secD/Protein-export membrane protein secF [K12257]
FIC_00274: hypothetical protein [K03073]
FIC_01553: hypothetical protein [K03075]
FIC_02001: Preprotein translocase secY subunit [K03076]
FIC_00209: Preprotein translocase subunit YajC [K03210]
FIC_02512: Protein export cytoplasm protein SecA ATPase RNA helicase [K03070; EC 7.4.2.8]
FIC_02169: Signal recognition particle receptor protein FtsY (=alpha subunit) [K03110]
FIC_00821: Signal recognition particle, subunit Ffh SRP54 [K03106; EC 3.6.5.4]
FIC_01136: two-component response regulator [K07692]
